Cardiolipin Biosynthesis CL(18:1(9Z)/16:0/16:1(9Z)/20:5(5Z,8Z,11Z,14Z,17Z)) (SMP0214079)

Organism: Homo sapiens
Category: Metabolic

Summary:
Cardiolipin (CL) is an important component of the inner mitochondrial membrane where it constitutes about 20% of the total lipid composition. It is essential for the optimal function of numerous enzymes that are involved in mitochondrial energy metabolism (Wikipedia). Cardiolipin biosynthesis occurs mainly in the mitochondria, but there also exists an alternative synthesis route for CDP-diacylglycerol that takes place in the endoplasmic reticulum. This second route may supplement this pathway. All membrane-localized enzymes are coloured dark green in the image. First, dihydroxyacetone phosphate (or glycerone phosphate) from glycolysis is used by the cytosolic enzyme glycerol-3-phosphate dehydrogenase [NAD(+)] to synthesize sn-glycerol 3-phosphate. Second, the mitochondrial outer membrane enzyme glycerol-3-phosphate acyltransferase esterifies an acyl-group to the sn-1 position of sn-glycerol 3-phosphate to form 1-acyl-sn-glycerol 3-phosphate (lysophosphatidic acid or LPA). Third, the enzyme 1-acyl-sn-glycerol-3-phosphate acyltransferase converts LPA into phosphatidic acid (PA or 1,2-diacyl-sn-glycerol 3-phosphate) by esterifying an acyl-group to the sn-2 position of the glycerol backbone. PA is then transferred to the inner mitochondrial membrane to continue cardiolipin synthesis. Fourth, magnesium-dependent phosphatidate cytidylyltransferase catalyzes the conversion of PA into CDP-diacylglycerol. Fifth, CDP-diacylglycerol--glycerol-3-phosphate 3-phosphatidyltransferase synthesizes phosphatidylglycerophosphate (PGP). Sixth, phosphatidylglycerophosphatase and protein-tyrosine phosphatase dephosphorylates PGP to form phosphatidylglycerol (PG). Last, cardiolipin synthase catalyzes the synthesis of cardiolipin by transferring a phosphatidyl group from a second CDP-diacylglycerol to PG. It requires a divalent metal cation cofactor.

Reactions among these elements:
1. Cytidine triphosphate + PA(18:1(9Z)/16:0) => Pyrophosphate + CDP-DG(18:1(9Z)/16:0); catalyst: Phosphatidate cytidylyltransferase 2 (CDS2)
2. Dihydroxyacetone phosphate + NADH => Glycerol 3-phosphate + NAD; catalyst: Glycerol-3-phosphate dehydrogenase [NAD(+)], cytoplasmic (GPD1)
3. CDP-DG(18:1(9Z)/16:0) + Glycerol 3-phosphate => PGP(18:1(9Z)/16:0) + Cytidine monophosphate; catalyst: CDP-diacylglycerol--glycerol-3-phosphate 3-phosphatidyltransferase, mitochondrial (PGS1)
4. Oleoyl-CoA + Glycerol 3-phosphate => Coenzyme A + LysoPA(18:1(9Z)/0:0); catalyst: Glycerol-3-phosphate acyltransferase (GPAM), glycerol-3-phosphate acyltransferase

Proteins:
Glycerol-3-phosphate dehydrogenase [NAD(+)], cytoplasmic (GPD1, P21695); 1-Acyl-sn-glycerol-3-phosphate acyltransferase epsilon (AGPAT5, Q9NUQ2); Phosphatidate cytidylyltransferase 2 (CDS2, O95674); CDP-diacylglycerol--glycerol-3-phosphate 3-phosphatidyltransferase, mitochondrial (PGS1, Q32NB8); Phosphatidylglycerophosphatase and protein-tyrosine phosphatase 1 (PTPMT1, Q8WUK0); Cardiolipin synthase (CRLS1, Q9UJA2); Glycerol-3-phosphate acyltransferase

Genes in the diagram:
GPAM

Metabolites:
CDP-DG(16:1(9Z)/20:5(5Z,8Z,11Z,14Z,17Z)); CDP-DG(18:1(9Z)/16:0); Coenzyme A; Cytidine monophosphate; Cytidine triphosphate; Dihydroxyacetone phosphate; Glycerol 3-phosphate; Hydrogen Ion; LysoPA(18:1(9Z)/0:0); NAD; NADH; Oleoyl-CoA; PA(18:1(9Z)/16:0); PG(16:0/16:0); PGP(18:1(9Z)/16:0); Phosphate; Pyrophosphate; Water

References:
PMID 16678169, PMID 21173190, PMID 22409430, PMID 16460752, PMID 24549054, PMID 7772607, PMID 14702039, PMID 17974005